Model Exported from COBRA Toolbox (emilpaulitz/PCM): Fructose and mannose metabolism
Organism: an organism or community that the file does not name
9 reactions and 5 genes.

reaction | equation | compartment | EC | gene rule | PMID
R01015: D-glyceraldehyde-3-phosphate aldose-ketose-isomerase | Glyceraldehyde 3-phosphate <-> glycerone phosphate | chloroplast | 5.3.1.1 | ATShahdara_2G20520 | -
R00760: ATP:D-fructose 6-phosphotransferase | Adenosine 5-triphosphate + H+, proton + D-Fructose -> Adenosine 5-diphosphate + D-Fructose 6-phosphate | chloroplast | 2.7.1.1, 2.7.1.4 | At1g66430 | -
R00756: ATP:D-fructose-6-phosphate 1-phosphotransferase | Adenosine 5-triphosphate + H+, proton + D-Fructose 6-phosphate -> Adenosine 5-diphosphate + Fructose 1,6-bisphosphate | chloroplast | 2.7.1.11 | ATShahdara_2G21640 or ATShahdara_5G60170 | -
R00772: D-mannose-6-phosphate aldose-ketose-isomerase | 2 H+, proton + D-Mannose 6-phosphate <-> D-Fructose 6-phosphate | chloroplast | 5.3.1.8 | - | -
R01818: D-mannose 6-phosphate 1,6-phosphomutase | 2 H+, proton + D-Mannose 6-phosphate <-> D-Mannose 1-phosphate | chloroplast | 5.4.2.8 | - | -
R00885: GTP:alpha-D-mannose-1-phosphate guanylyltransferase | Guanosine triphosphate + H+, proton + D-Mannose 1-phosphate -> Diphosphate, Pyrophosphate + GDP-mannose | chloroplast | 2.7.7.13 | - | -
R00888: GDP-alpha-D-mannose 4,6-hydro-lyase (GDP-4-dehydro-alpha-D-rhamnose-forming); | GDP-mannose -> H2O, water + GDP-4-dehydro-6-deoxy-D-mannose | chloroplast | 4.2.1.47 | At5g66280 | -
R05692: GDP-L-fucose:NADP+ 4-oxidoreductase (3,5-epimerizing) | Nicotinamide adenine dinucleotide phosphate - reduced + H+, proton + GDP-4-dehydro-6-deoxy-D-mannose -> Nicotinamide adenine dinucleotide phosphate + GDP-L-fucose | chloroplast | 1.1.1.271 | - | -
R00883: GDP:D-mannose-1-phosphate guanylyltransferase | Guanosine diphosphate + H+, proton + D-Mannose 1-phosphate -> Orthophosphate + GDP-mannose | chloroplast | 2.7.7.22 | - | -